EMBL GEMs Agrobacterium rhizogenes OK036: Transport, extracellular
Organism: Agrobacterium rhizogenes OK036
22 reactions and 22 genes.
The model file names no subsystems; reactions are grouped by the subsystem or pathway that their identifiers have in BiGG, VMH, KEGG or MetaCyc, so a group may be only a fragment of its pathway.

1. Acetoacetate transport via proton symport (ACACt2)
   Acetoacetate [extracellular space] + H+ [extracellular space] ⇌ Acetoacetate [cytosol] + H+ [cytosol]

2. Acetaldehyde reversible transport (ACALDt)
   Acetaldehyde [extracellular space] ⇌ Acetaldehyde [cytosol]
   Genes: none (spontaneous)

3. N-acetylneuraminate proton symport (ACNAMt2)
   N-Acetylneuraminate [extracellular space] + H+ [extracellular space] → N-Acetylneuraminate [cytosol] + H+ [cytosol]
   Genes: WP_034482522.1

4. Aspartate transport via proton symport (2 H) (ASPt2_2)
   L-Aspartate [extracellular space] + 2 H+ [extracellular space] → L-Aspartate [cytosol] + 2 H+ [cytosol]
   Genes: WP_034483701.1

5. Benzoate transport (diffusion) (BZt)
   Benzoate [extracellular space] ⇌ Benzoate [cytosol]
   Genes: none (spontaneous)

6. CO2 transporter via diffusion (CO2t)
   CO2 [extracellular space] ⇌ CO2 [cytosol]
   Genes: none (spontaneous)

7. Ethanolamine transport via diffusion  extracellular (ETHAt)
   Ethanolamine [extracellular space] ⇌ Ethanolamine [cytosol]

8. Fumarate transport via proton symport (2 H) (FUMt2_2)
   Fumarate [extracellular space] + 2 H+ [extracellular space] → Fumarate [cytosol] + 2 H+ [cytosol]
   Genes: WP_034483701.1

9. D-glucose transport in via proton symport (GLCt2)
   D-Glucose [extracellular space] + H+ [extracellular space] → D-Glucose [cytosol] + H+ [cytosol]
   Genes: WP_034477046.1

10. H2O transport via diffusion (H2Ot)
   H2O [extracellular space] ⇌ H2O [cytosol]
   Genes: WP_034477015.1 (can also be spontaneous)

11. H2St
   Hydrogen sulfide [extracellular space] ⇌ Hydrogen sulfide [cytosol]
   Genes: none (spontaneous)

12. Potassium reversible transport  via proton symport (Kt2r)
   H+ [extracellular space] + Potassium [extracellular space] → H+ [cytosol] + Potassium [cytosol]
   Genes: WP_034480337.1

13. L lactate reversible transport via proton symport (L_LACt2r)
   H+ [extracellular space] + L-Lactate [extracellular space] ⇌ H+ [cytosol] + L-Lactate [cytosol]
   Genes: WP_034477282.1

14. Malate transport via proton symport (2 H) (MALt2_2)
   2 H+ [extracellular space] + L-Malate [extracellular space] → 2 H+ [cytosol] + L-Malate [cytosol]
   Genes: WP_034483701.1

15. Sodium proton antiporter  HNA is 11 (NAt3_1)
   Sodium [cytosol] + H+ [extracellular space] → H+ [cytosol] + Sodium [extracellular space]
   Genes: WP_034481563.1 or WP_034482932.1 or WP_034487725.1 or WP_034487728.1 or WP_034487731.1 or WP_034487734.1 or WP_034487736.1 or WP_034487739.1 or WP_051982883.1

16. Ammonia reversible transport (NH4t)
   Ammonium [extracellular space] ⇌ Ammonium [cytosol]
   Genes: WP_034481567.1 (can also be spontaneous)

17. O2 transport  diffusion (O2t)
   O2 [extracellular space] ⇌ O2 [cytosol]
   Genes: none (spontaneous)

18. Phosphate reversible transport via symport (PIt2r)
   H+ [extracellular space] + Phosphate [extracellular space] ⇌ H+ [cytosol] + Phosphate [cytosol]
   Genes: WP_034478894.1 or WP_034488389.1 or WP_034489549.1

19. L proline reversible transport via proton symport (PROt2r)
   H+ [extracellular space] + L-Proline [extracellular space] ⇌ H+ [cytosol] + L-Proline [cytosol]
   Genes: WP_034488321.1 or WP_051983100.1

20. Pyruvate transport in via proton symport (PYRt2)
   H+ [extracellular space] + Pyruvate [extracellular space] ⇌ H+ [cytosol] + Pyruvate [cytosol]
   Genes: WP_034477282.1

21. Spermidine transport out via proton antiport (SPMDt3)
   Spermidine [cytosol] + H+ [extracellular space] → H+ [cytosol] + Spermidine [extracellular space]
   Genes: WP_034476747.1

22. Succinate transport via proton symport (2 H) (SUCCt2_2)
   2 H+ [extracellular space] + Succinate [extracellular space] → 2 H+ [cytosol] + Succinate [cytosol]
   Genes: WP_034483701.1

Genes: WP_034482522.1, WP_034483701.1, WP_034477046.1, WP_034477015.1, WP_034480337.1, WP_034477282.1, WP_034481563.1, WP_034482932.1, WP_034487725.1, WP_034487728.1, WP_034487731.1, WP_034487734.1, WP_034487736.1, WP_034487739.1, WP_051982883.1, WP_034481567.1, WP_034478894.1, WP_034488389.1, WP_034489549.1, WP_034488321.1, WP_051983100.1, WP_034476747.1